# De Novo Triacylglycerol Biosynthesis TG(20:1(11Z)/22:6(4Z,7Z,10Z,13Z,16Z,19Z)/18:3(6Z,9Z,12Z)) (PW173551)

Organism: Rattus norvegicus
Category: Metabolic
Propagated by homology from PW023858

## Summary
A triglyceride (TG, triacylglycerol, TAG, or triacylglyceride) is an ester derived from glycerol and three fatty acids. Triglycerides are the main constituents of body fat in humans and other animals, as well as vegetable fat. They are also present in the blood to enable the bidirectional transference of adipose fat and blood glucose from the liver, and are a major component of human skin oils. (Wikipedia) De novo biosynthesis of triglycerides is also known as the phosphatidic acid pathway, and it is mainly associated with the liver and adipose tissue. All membrane-localized enzymes are coloured dark green in the image. First, dihydroxyacetone phosphate (or glycerone phosphate) from glycolysis is used by the cytosolic enzyme glycerol-3-phosphate dehydrogenase [NAD(+)] to synthesize sn-glycerol 3-phosphate. Second, the mitochondrial outer membrane enzyme glycerol-3-phosphate acyltransferase esterifies an acyl-group to the sn-1 position of sn-glycerol 3-phosphate to form 1-acyl-sn-glycerol 3-phosphate (lysophosphatidic acid or LPA). The next three steps are localized to the endoplasmic reticulum membrane. The enzyme 1-acyl-sn-glycerol-3-phosphate acyltransferase converts LPA into phosphatidic acid (1,2-diacyl-sn-glycerol 3-phosphate) by esterifying an acyl-group to the sn-2 position of the glycerol backbone. Next, magnesium-dependent phosphatidate phosphatase catalyzes the conversion of phosphatidic acid into diacylglycerol. Last, the enzyme diacylglycerol O-acyltransferase synthesizes triacylglycerol from diacylglycerol and a fatty acyl-CoA.

## Reactions among these elements
1. Dihydroxyacetone phosphate + NADH => Glycerol 3-phosphate + NAD; enzyme: Glycerol-3-phosphate dehydrogenase [NAD(+)], cytoplasmic
2. Gondoyl-CoA + Glycerol 3-phosphate => Coenzyme A + LysoPA(20:1(11Z)/0:0); enzyme: Glycerol-3-phosphate acyltransferase (Gpat2)
3. LysoPA(20:1(11Z)/0:0) + Docosahexaenoyl-CoA => Coenzyme A + PA(20:1(11Z)/22:6(4Z,7Z,10Z,13Z,16Z,19Z)); enzyme: 1-Acyl-sn-glycerol-3-phosphate acyltransferase
4. PA(20:1(11Z)/22:6(4Z,7Z,10Z,13Z,16Z,19Z)) + Water => DG(20:1(11Z)/22:6(4Z,7Z,10Z,13Z,16Z,19Z)/0:0) + Phosphate; enzyme: Phosphatidate phosphatase
5. DG(20:1(11Z)/22:6(4Z,7Z,10Z,13Z,16Z,19Z)/0:0) + γ-Linolenoyl-CoA => TG(20:1(11Z)/22:6(4Z,7Z,10Z,13Z,16Z,19Z)/18:3(6Z,9Z,12Z)) + Coenzyme A; enzyme: Diacylglycerol O-acyltransferase

## Proteins
Glycerol-3-phosphate dehydrogenase [NAD(+)], cytoplasmic (Gpd1, Q5I0F4)

## Metabolites
Coenzyme A; DG(20:1(11Z)/22:6(4Z,7Z,10Z,13Z,16Z,19Z)/0:0); Dihydroxyacetone phosphate; Docosahexaenoyl-CoA; Glycerol 3-phosphate; Gondoyl-CoA; Hydrogen Ion; LysoPA(20:1(11Z)/0:0); NAD; NADH; PA(20:1(11Z)/22:6(4Z,7Z,10Z,13Z,16Z,19Z)); Phosphate; TG(20:1(11Z)/22:6(4Z,7Z,10Z,13Z,16Z,19Z)/18:3(6Z,9Z,12Z)); Water; γ-Linolenoyl-CoA